AGORA2 Escherichia coli P0304777 2: Bile acid metabolism
Organism: Escherichia coli P0304777 2
3 reactions.

1. 7-alpha-hydroxysteroid dehydrogenase
   Cholate + NAD+ <=> 3alpha,12alpha-Dihydroxy-7-oxo-5beta-cholanate + H+ + NADH  (cytosol)

2. 7-alpha hydroxysteroid dehydrogenase, NAD+ dependent, cholate specific, periplasmatic
   Cholate [periplasm] + NAD+ [cytosol] <=> 3alpha,12alpha-Dihydroxy-7-oxo-5beta-cholanate [periplasm] + H+ [cytosol] + NADH [cytosol]

3. 7-alpha hydroxysteroid dehydrogenase, NAD+ dependent, chenodeoxycholate specific, periplasmatic
   chenodeoxycholate [periplasm] + NAD+ [cytosol] <=> 7-Dehydrochenodeoxycholate [periplasm] + H+ [cytosol] + NADH [cytosol]